Biosynthesis of secondary metabolites - Riemerella anatipestifer RA-CH-1 (part 2 of 2)
KEGG pathway rag01110
Organism: Riemerella anatipestifer RA-CH-1 (Prokaryotes > Bacteria > Bacteroidota > Riemerella)
Genes are placed on KEGG's reference pathway by orthology. The organism may not use every step.

Further reactions
- Acetyl-CoA <=> Malonyl-CoA. ATP + Acetyl-CoA + HCO3- <=> ADP + Orthophosphate + Malonyl-CoA (R00742, EC 6.4.1.2). Catalysed by acetyl-CoA carboxylase, biotin carboxylase subunit: B739_0889; acetyl-CoA carboxylase carboxyl transferase subunit alpha: B739_1031; acetyl-CoA carboxylase carboxyl transferase subunit beta: B739_0957; acetyl-CoA carboxylase biotin carboxyl carrier protein: B739_0888.
- Acetaldehyde <=> Acetate. Acetaldehyde + NAD+ + H2O <=> Acetate + NADH + H+ (R00710, EC 1.2.1.3). Catalysed by aldehyde dehydrogenase (NAD+): B739_0855.
- Acetate <=> Acetyl-CoA. ATP + Acetate + CoA <=> AMP + Diphosphate + Acetyl-CoA (R00235, EC 6.2.1.1). Catalysed by acetyl-CoA synthetase: B739_1769.
- Propanoyl-CoA + Acetyl-CoA <=> 2-Methylacetoacetyl-CoA. Propanoyl-CoA + Acetyl-CoA <=> CoA + 2-Methylacetoacetyl-CoA (R00927, EC 2.3.1.16). Catalysed by acetyl-CoA acyltransferase: B739_2062.
- Malonyl-CoA <=> Dodecanoyl-[acyl-carrier protein]. Malonyl-CoA + Acetyl-CoA <=> Dodecanoyl-[acyl-carrier protein] (R11671). Catalysed by 3-oxoacyl-[acyl-carrier protein] reductase: B739_0717, B739_2157; enoyl-[acyl-carrier protein] reductase I: B739_2067; [acyl-carrier-protein] S-malonyltransferase: B739_0579.
- L-Aspartate <=> Oxaloacetate. L-Aspartate + 2-Oxoglutarate <=> Oxaloacetate + L-Glutamate (R00355, EC 2.6.1.1). Catalysed by aspartate aminotransferase: B739_0765, B739_1197, B739_2017.
- Oxaloacetate <=> Phosphoenolpyruvate. ATP + Oxaloacetate <=> ADP + Phosphoenolpyruvate + CO2 (R00341, EC 4.1.1.49). Catalysed by phosphoenolpyruvate carboxykinase (ATP): B739_0784.
- Pyruvate <=> Phosphoenolpyruvate. ATP + Pyruvate <=> ADP + Phosphoenolpyruvate (R00200, EC 2.7.1.40). Catalysed by pyruvate kinase: B739_0914.
- Pyruvate <=> Acetyl-CoA. Pyruvate + CoA + NAD+ <=> Acetyl-CoA + CO2 + NADH + H+ (R00209, EC 1.2.1.104). Catalysed by pyruvate dehydrogenase E1 component subunit alpha: B739_0109; pyruvate dehydrogenase E1 component subunit beta: B739_1350; dihydrolipoyl dehydrogenase: B739_1214, B739_1540; pyruvate dehydrogenase E2 component (dihydrolipoyllysine-residue acetyltransferase): B739_0110.
- Sinapyl alcohol <=> Syringyl lignin (R03919, EC 1.11.1.21). Catalysed by catalase-peroxidase: B739_0495.
- L-Tyrosine <=> 3-(4-Hydroxyphenyl)pyruvate. L-Tyrosine + 2-Oxoglutarate <=> 3-(4-Hydroxyphenyl)pyruvate + L-Glutamate (R00734, EC 2.6.1.1). Catalysed by aspartate aminotransferase: B739_0765, B739_1197, B739_2017.
- Coniferyl alcohol <=> Guaiacyl lignin (R02596, EC 1.11.1.21). Catalysed by catalase-peroxidase: B739_0495.
- 4-Coumaryl alcohol <=> p-Hydroxyphenyl lignin (R04007, EC 1.11.1.21). Catalysed by catalase-peroxidase: B739_0495.
- Dimethylallyl diphosphate <=> tRNA containing 6-isopentenyladenosine. Dimethylallyl diphosphate + tRNA adenine <=> Diphosphate + tRNA containing 6-isopentenyladenosine (R01122, EC 2.5.1.75). Catalysed by tRNA dimethylallyltransferase: B739_0741.
- 2-Oxoglutarate <=> Succinyl-CoA. 2-Oxoglutarate + CoA + NAD+ <=> Succinyl-CoA + CO2 + NADH + H+ (R08549, EC 1.2.1.105). Catalysed by 2-oxoglutarate dehydrogenase E1 component: B739_1611; dihydrolipoyl dehydrogenase: B739_1214, B739_1540; 2-oxoglutarate dehydrogenase E2 component (dihydrolipoamide succinyltransferase): B739_1612, B739_1747.
- Uroporphyrinogen I <=> Coproporphyrinogen I. Uroporphyrinogen I <=> Coproporphyrinogen I + 4 CO2 (R04972, EC 4.1.1.37). Catalysed by uroporphyrinogen decarboxylase: B739_0514.
- 3-Phospho-D-glycerate <=> 3-Phospho-D-glyceroyl phosphate. ATP + 3-Phospho-D-glycerate <=> ADP + 3-Phospho-D-glyceroyl phosphate (R01512, EC 2.7.2.3). Catalysed by phosphoglycerate kinase: B739_0797.
- 3-Phospho-D-glycerate <=> 3-Phosphonooxypyruvate. 3-Phospho-D-glycerate + NAD+ <=> 3-Phosphonooxypyruvate + NADH + H+ (R01513, EC 1.1.1.95). Catalysed by D-3-phosphoglycerate dehydrogenase / 2-oxoglutarate reductase: B739_0299, B739_1925.
- L-Serine <=> Pyruvate. L-Serine <=> Pyruvate + Ammonia (R00220, EC 4.3.1.17). Catalysed by L-serine dehydratase: B739_0171.
- O-Phospho-L-serine <=> 3-Phosphonooxypyruvate. O-Phospho-L-serine + 2-Oxoglutarate <=> 3-Phosphonooxypyruvate + L-Glutamate (R04173, EC 2.6.1.52). Catalysed by phosphoserine aminotransferase: B739_1924.
- L-Serine <=> L-Cysteine. L-Serine + Hydrogen sulfide <=> L-Cysteine + H2O (R00891, EC 4.2.1.22). Catalysed by cystathionine beta-synthase: B739_1544.
- L-Serine <=> L-Cystathionine. L-Serine + L-Homocysteine <=> L-Cystathionine + H2O (R01290, EC 4.2.1.22). Catalysed by cystathionine beta-synthase: B739_1544.
- L-Homocysteine <=> L-Methionine. 5-Methyltetrahydrofolate + L-Homocysteine <=> Tetrahydrofolate + L-Methionine (R00946, EC 2.1.1.13). Catalysed by 5-methyltetrahydrofolate--homocysteine methyltransferase: B739_0061, B739_0063.
- 2-Oxo-5-methylthiopentanoic acid <=> Homomethionine. 2-Oxo-5-methylthiopentanoic acid + L-Amino acid <=> Homomethionine + 2-Oxo acid (R08622, EC 2.6.1.-). Catalysed by branched-chain amino acid aminotransferase: B739_0153.
- L-Homocysteine <=> L-Methionine. 5-Methyltetrahydropteroyltri-L-glutamate + L-Homocysteine <=> Tetrahydropteroyltri-L-glutamate + L-Methionine (R04405, EC 2.1.1.14). Catalysed by 5-methyltetrahydropteroyltriglutamate--homocysteine methyltransferase: B739_1504.
- 2-Phospho-D-glycerate <=> Phosphoenolpyruvate. 2-Phospho-D-glycerate <=> Phosphoenolpyruvate + H2O (R00658, EC 4.2.1.11). Catalysed by enolase 1/2/3: B739_0997.
- 2-Phospho-D-glycerate <=> 3-Phospho-D-glycerate (R01518, EC 5.4.2.12). Catalysed by 2,3-bisphosphoglycerate-independent phosphoglycerate mutase: B739_1910.
- Ammonia <=> L-Glutamine. L-Glutamine + H2O <=> L-Glutamate + Ammonia (R00256, EC 6.3.5.5). Catalysed by carbamoyl-phosphate synthase large subunit: B739_1571; carbamoyl-phosphate synthase small subunit: B739_1569.
- L-Proline <=> (S)-1-Pyrroline-5-carboxylate. L-Proline + Quinone <=> (S)-1-Pyrroline-5-carboxylate + Hydroquinone (R01253, EC 1.5.5.2). Catalysed by proline dehydrogenase: B739_0068.
- Links D-Glyceraldehyde and D-Glycerate. D-Glyceraldehyde + NAD+ + H2O <=> D-Glycerate + NADH + H+ (R01752, EC 1.2.1.3). Catalysed by aldehyde dehydrogenase (NAD+): B739_0855.
- CDP-diacylglycerol <=> Phosphatidylserine. CDP-diacylglycerol + L-Serine <=> CMP + Phosphatidylserine (R01800, EC 2.7.8.8). Catalysed by CDP-diacylglycerol---serine O-phosphatidyltransferase: B739_1427.
- Phosphatidylserine <=> Phosphatidylethanolamine. Phosphatidylserine <=> Phosphatidylethanolamine + CO2 (R02055, EC 4.1.1.65). Catalysed by phosphatidylserine decarboxylase: B739_0827.
- Phosphatidate <=> CDP-diacylglycerol. CTP + Phosphatidate <=> Diphosphate + CDP-diacylglycerol (R01799, EC 2.7.7.41). Catalysed by phosphatidate cytidylyltransferase: B739_0826.
- Phosphatidate <=> 1-Acyl-sn-glycerol 3-phosphate. Phosphatidate + CoA <=> 1-Acyl-sn-glycerol 3-phosphate + Acyl-CoA (R02241, EC 2.3.1.51). Catalysed by 1-acyl-sn-glycerol-3-phosphate acyltransferase: B739_0408.
- ADP <=> ATP. ATP + NDP <=> ADP + Nucleoside triphosphate (R00331, EC 2.7.4.6). Catalysed by nucleoside-diphosphate kinase: B739_0154.
- L-Ornithine <=> L-Glutamate 5-semialdehyde. L-Ornithine + 2-Oxoglutarate <=> L-Glutamate 5-semialdehyde + L-Glutamate (R00667, EC 2.6.1.13). Catalysed by ornithine--oxo-acid transaminase: B739_0890.
- sn-Glycerol 3-phosphate <=> Glycerone phosphate. sn-Glycerol 3-phosphate + NAD+ <=> Glycerone phosphate + NADH + H+ (R00842, EC 1.1.1.94). Catalysed by glycerol-3-phosphate dehydrogenase (NAD(P)+): B739_0286.
- sn-Glycerol 3-phosphate <=> Glycerone phosphate. sn-Glycerol 3-phosphate + NADP+ <=> Glycerone phosphate + NADPH + H+ (R00844, EC 1.1.1.94). Catalysed by glycerol-3-phosphate dehydrogenase (NAD(P)+): B739_0286.
- D-Ribulose 5-phosphate <=> D-Xylulose 5-phosphate (R01529, EC 5.1.3.1). Catalysed by ribulose-phosphate 3-epimerase: B739_1203.
- 2-Polyprenyl-6-methoxy-1,4-benzoquinone <=> 2-Polyprenyl-3-methyl-6-methoxy-1,4-benzoquinone. 2-Polyprenyl-6-methoxy-1,4-benzoquinone + S-Adenosyl-L-methionine <=> 2-Polyprenyl-3-methyl-6-methoxy-1,4-benzoquinone + S-Adenosyl-L-homocysteine (R08774). Catalysed by demethylmenaquinone methyltransferase / 2-methoxy-6-polyprenyl-1,4-benzoquinol methylase: B739_2075.
- D-Fructose 6-phosphate <=> D-Fructose 1,6-bisphosphate. ATP + D-Fructose 6-phosphate <=> ADP + D-Fructose 1,6-bisphosphate (R00756, EC 2.7.1.11). Catalysed by 6-phosphofructokinase 1: B739_1344.
- D-Fructose 1,6-bisphosphate <=> Glycerone phosphate + D-Glyceraldehyde 3-phosphate (R01068, EC 4.1.2.13). Catalysed by fructose-bisphosphate aldolase, class II: B739_0956.
- D-Glyceraldehyde 3-phosphate <=> Glycerone phosphate (R01015, EC 5.3.1.1). Catalysed by triosephosphate isomerase (TIM): B739_1823.
- D-Glyceraldehyde 3-phosphate <=> 3-Phospho-D-glyceroyl phosphate. D-Glyceraldehyde 3-phosphate + Orthophosphate + NAD+ <=> 3-Phospho-D-glyceroyl phosphate + NADH + H+ (R01061, EC 1.2.1.12). Catalysed by glyceraldehyde 3-phosphate dehydrogenase (phosphorylating): B739_1345.
- D-Glyceraldehyde 3-phosphate + D-Fructose 6-phosphate <=> D-Erythrose 4-phosphate + D-Xylulose 5-phosphate. D-Fructose 6-phosphate + D-Glyceraldehyde 3-phosphate <=> D-Erythrose 4-phosphate + D-Xylulose 5-phosphate (R01067, EC 2.2.1.1). Catalysed by transketolase: B739_1704, B739_1721.
- D-Glyceraldehyde 3-phosphate + Sedoheptulose 7-phosphate <=> D-Xylulose 5-phosphate + D-Ribose 5-phosphate. Sedoheptulose 7-phosphate + D-Glyceraldehyde 3-phosphate <=> D-Ribose 5-phosphate + D-Xylulose 5-phosphate (R01641, EC 2.2.1.1). Catalysed by transketolase: B739_1704, B739_1721.
- D-Ribose 5-phosphate <=> 5-Phospho-alpha-D-ribose 1-diphosphate. ATP + D-Ribose 5-phosphate <=> AMP + 5-Phospho-alpha-D-ribose 1-diphosphate (R01049, EC 2.7.6.1). Catalysed by ribose-phosphate pyrophosphokinase: B739_0630.
- D-Ribose 5-phosphate <=> D-Ribulose 5-phosphate (R01056, EC 5.3.1.6). Catalysed by ribose 5-phosphate isomerase B: B739_0711.
- D-Glyceraldehyde 3-phosphate + Sedoheptulose 7-phosphate <=> D-Erythrose 4-phosphate + D-Fructose 6-phosphate. Sedoheptulose 7-phosphate + D-Glyceraldehyde 3-phosphate <=> D-Erythrose 4-phosphate + D-Fructose 6-phosphate (R08575, EC 2.2.1.2). Catalysed by transaldolase: B739_2068.
- D-Fructose 6-phosphate <=> D-Fructose 1,6-bisphosphate. D-Fructose 1,6-bisphosphate + H2O <=> D-Fructose 6-phosphate + Orthophosphate (R00762, EC 3.1.3.11). Catalysed by fructose-1,6-bisphosphatase I: B739_1318.
- 2-Oxoadipate <=> Glutaryl-CoA. 2-Oxoadipate + CoA + NAD+ <=> Glutaryl-CoA + CO2 + NADH + H+ (R01933, EC 1.2.1.-). Catalysed by dihydrolipoyl dehydrogenase: B739_1214, B739_1540; 2-oxoglutarate dehydrogenase E2 component (dihydrolipoamide succinyltransferase): B739_1612, B739_1747.
- Glutaryl-CoA <=> Crotonoyl-CoA. Glutaryl-CoA + Electron-transferring flavoprotein <=> Crotonoyl-CoA + Reduced electron-transferring flavoprotein + CO2 (R02488, EC 1.3.8.6). Catalysed by glutaryl-CoA dehydrogenase: B739_1751.
- Chlortetracycline <=> 11a-Hydroxy-7-chlortetracycline. Chlortetracycline + NADPH + H+ + Oxygen <=> 11a-Hydroxy-7-chlortetracycline + NADP+ + H2O (R11526, EC 1.14.13.231). Catalysed by tetracycline 11a-monooxygenase, tetracycline resistance protein: B739_0030, B739_0035.
- Indole <=> L-Tryptophan. L-Serine + Indole <=> L-Tryptophan + H2O (R00674, EC 4.2.1.20). Catalysed by tryptophan synthase alpha chain: B739_1857; tryptophan synthase beta chain: B739_1854.
- L-Arginine <=> Agmatine. L-Arginine <=> Agmatine + CO2 (R00566, EC 4.1.1.19). Catalysed by arginine decarboxylase: B739_0161.
- Agmatine <=> Putrescine. Agmatine + H2O <=> Putrescine + Urea (R01157, EC 3.5.3.11). Catalysed by agmatinase: B739_0160.
- Prephenate <=> 3-(4-Hydroxyphenyl)pyruvate. Prephenate + NAD+ <=> 3-(4-Hydroxyphenyl)pyruvate + CO2 + NADH + H+ (R01728, EC 1.3.1.12). Catalysed by prephenate dehydrogenase: B739_2176.
- Isocitrate <=> Oxalosuccinate. Isocitrate + NADP+ <=> Oxalosuccinate + NADPH + H+ (R01899, EC 1.1.1.42). Catalysed by isocitrate dehydrogenase: B739_1889.
- Oxalosuccinate <=> 2-Oxoglutarate. Oxalosuccinate <=> 2-Oxoglutarate + CO2 (R00268, EC 1.1.1.42). Catalysed by isocitrate dehydrogenase: B739_1889.
- (S)-Malate <=> Fumarate. (S)-Malate <=> Fumarate + H2O (R01082, EC 4.2.1.2). Catalysed by fumarate hydratase, class I: B739_0503.
- D-Glucose 1-phosphate <=> alpha-D-Glucose 6-phosphate (R00959, EC 5.4.2.2). Catalysed by phosphoglucomutase: B739_1196.
- alpha-D-Glucose 6-phosphate <=> beta-D-Glucose 6-phosphate (R02739, EC 5.3.1.9). Catalysed by glucose-6-phosphate isomerase: B739_1120.
- alpha-D-Glucose 6-phosphate <=> beta-D-Fructose 6-phosphate (R02740, EC 5.3.1.9). Catalysed by glucose-6-phosphate isomerase: B739_1120.
- alpha-D-Glucose 6-phosphate <=> D-Fructose 6-phosphate (R13199, EC 5.3.1.9). Catalysed by glucose-6-phosphate isomerase: B739_1120.
- D-Glucose 1-phosphate <=> D-Glucose 6-phosphate (R08639, EC 5.4.2.2). Catalysed by phosphoglucomutase: B739_1196.
- D-Glucose 6-phosphate <=> D-Glucose. ATP + D-Glucose <=> ADP + D-Glucose 6-phosphate (R00299, EC 2.7.1.2). Catalysed by glucokinase: B739_0320; glucokinase: B739_0535.
- D-Glucose 6-phosphate <=> D-Fructose 6-phosphate (R00771, EC 5.3.1.9). Catalysed by glucose-6-phosphate isomerase: B739_1120.
- L-Homoserine <=> O-Succinyl-L-homoserine. Succinyl-CoA + L-Homoserine <=> CoA + O-Succinyl-L-homoserine (R01777, EC 2.3.1.46). Catalysed by homoserine O-acetyltransferase/O-succinyltransferase: B739_0294.
- Succinate <=> Succinyl-CoA. ATP + Succinate + CoA <=> ADP + Orthophosphate + Succinyl-CoA (R00405, EC 6.2.1.5). Catalysed by succinyl-CoA synthetase alpha subunit: B739_1326; succinyl-CoA synthetase beta subunit: B739_0301.
- Succinate <=> Fumarate. Quinone + Succinate <=> Hydroquinone + Fumarate (R02164, EC 1.3.5.1). Catalysed by succinate dehydrogenase flavoprotein subunit: B739_1097; succinate dehydrogenase iron-sulfur subunit: B739_1098; succinate dehydrogenase cytochrome b subunit: B739_1096.
- Penicillin <=> Penicilloic acid. Penicillin + H2O <=> Penicilloic acid (R06363, EC 3.5.2.6). Catalysed by beta-lactamase class A: B739_0036.
- Fe-coproporphyrin III <=> Coproporphyrin III. Fe-coproporphyrin III + 2 H+ <=> Coproporphyrin III + Fe2+ (R11329, EC 4.99.1.9). Catalysed by protoporphyrin/coproporphyrin ferrochelatase: B739_0470.
- Aminofructose 6-phosphate <=> Iminoerythrose 4-phosphate. Aminofructose 6-phosphate + D-Ribose 5-phosphate <=> Iminoerythrose 4-phosphate + Sedoheptulose 7-phosphate (R06590, EC 2.2.1.1). Catalysed by transketolase: B739_1704, B739_1721.
- AMP <=> ADP. ATP + AMP <=> 2 ADP (R00127, EC 2.7.4.3). Catalysed by adenylate kinase: B739_2049.
- IMP <=> 1-(5'-Phosphoribosyl)-5-formamido-4-imidazolecarboxamide. IMP + H2O <=> 1-(5'-Phosphoribosyl)-5-formamido-4-imidazolecarboxamide (R01127, EC 3.5.4.10). Catalysed by phosphoribosylaminoimidazolecarboxamide formyltransferase / IMP cyclohydrolase: B739_1804.
- IMP <=> Xanthosine 5'-phosphate. IMP + NAD+ + H2O <=> Xanthosine 5'-phosphate + NADH + H+ (R01130, EC 1.1.1.205). Catalysed by IMP dehydrogenase: B739_0397.
- Xanthosine 5'-phosphate <=> Xanthine. Xanthosine 5'-phosphate + Diphosphate <=> Xanthine + 5-Phospho-alpha-D-ribose 1-diphosphate (R02142, EC 2.4.2.8). Catalysed by hypoxanthine phosphoribosyltransferase: B739_2050.
- Xanthosine 5'-phosphate <=> Xanthosine. Xanthosine 5'-phosphate + H2O <=> Xanthosine + Orthophosphate (R02719, EC 3.1.3.5). Catalysed by 5'-nucleotidase: B739_1595; 5'/3'-nucleotidase: B739_0702; 5'-nucleotidase / UDP-sugar diphosphatase: B739_1594.
- Xanthosine <=> Xanthine. Xanthosine + Orthophosphate <=> Xanthine + alpha-D-Ribose 1-phosphate (R02297, EC 2.4.2.1). Catalysed by purine-nucleoside phosphorylase: B739_1220.
- L-Asparagine <=> L-Aspartate. L-Asparagine + H2O <=> L-Aspartate + Ammonia (R00485, EC 3.5.1.1). Catalysed by L-asparaginase: B739_1567.
- L-Asparagine <=> L-Aspartate. ATP + L-Aspartate + L-Glutamine + H2O <=> AMP + Diphosphate + L-Asparagine + L-Glutamate (R00578, EC 6.3.5.4). Catalysed by asparagine synthase (glutamine-hydrolysing): B739_1894.
- 5-Phosphoribosylamine <=> 5-Phospho-alpha-D-ribose 1-diphosphate. 5-Phosphoribosylamine + Diphosphate + L-Glutamate <=> L-Glutamine + 5-Phospho-alpha-D-ribose 1-diphosphate + H2O (R01072, EC 2.4.2.14). Catalysed by amidophosphoribosyltransferase: B739_1839.
- L-Leucine <=> 4-Methyl-2-oxopentanoate. L-Leucine + 2-Oxoglutarate <=> 4-Methyl-2-oxopentanoate + L-Glutamate (R01090, EC 2.6.1.42). Catalysed by branched-chain amino acid aminotransferase: B739_0153.
- beta-D-Glucose <=> beta-D-Glucose 6-phosphate. ATP + beta-D-Glucose <=> ADP + beta-D-Glucose 6-phosphate (R01600, EC 2.7.1.2). Catalysed by glucokinase: B739_0320; glucokinase: B739_0535.
- alpha-D-Glucose <=> alpha-D-Glucose 6-phosphate. ATP + alpha-D-Glucose <=> ADP + alpha-D-Glucose 6-phosphate (R01786, EC 2.7.1.2). Catalysed by glucokinase: B739_0320; glucokinase: B739_0535.
- N-Acetylornithine <=> N-Acetyl-L-glutamate 5-semialdehyde. N-Acetylornithine + 2-Oxoglutarate <=> N-Acetyl-L-glutamate 5-semialdehyde + L-Glutamate (R02283, EC 2.6.1.11). Catalysed by acetylornithine/N-succinyldiaminopimelate aminotransferase: B739_0250.
- (S)-3-Hydroxybutanoyl-CoA <=> Crotonoyl-CoA. (S)-3-Hydroxybutanoyl-CoA <=> Crotonoyl-CoA + H2O (R03026, EC 4.2.1.150). Catalysed by short-chain-enoyl-CoA hydratase: B739_0452.
- 5-Phosphoribosylamine <=> 5'-Phosphoribosylglycinamide. ATP + 5-Phosphoribosylamine + Glycine <=> ADP + Orthophosphate + 5'-Phosphoribosylglycinamide (R04144, EC 6.3.4.13). Catalysed by phosphoribosylamine---glycine ligase: B739_1929.
- 5'-Phosphoribosylglycinamide <=> 5'-Phosphoribosyl-N-formylglycinamide. 10-Formyltetrahydrofolate + 5'-Phosphoribosylglycinamide <=> Tetrahydrofolate + 5'-Phosphoribosyl-N-formylglycinamide (R04325, EC 2.1.2.2). Catalysed by phosphoribosylglycinamide formyltransferase 1: B739_1896.
- 5'-Phosphoribosyl-N-formylglycinamide <=> 2-(Formamido)-N1-(5'-phosphoribosyl)acetamidine. ATP + 5'-Phosphoribosyl-N-formylglycinamide + L-Glutamine + H2O <=> ADP + Orthophosphate + 2-(Formamido)-N1-(5'-phosphoribosyl)acetamidine + L-Glutamate (R04463, EC 6.3.5.3). Catalysed by phosphoribosylformylglycinamidine synthase: B739_1841.
- 2-(Formamido)-N1-(5'-phosphoribosyl)acetamidine <=> Aminoimidazole ribotide. ATP + 2-(Formamido)-N1-(5'-phosphoribosyl)acetamidine <=> ADP + Orthophosphate + Aminoimidazole ribotide (R04208, EC 6.3.3.1). Catalysed by phosphoribosylformylglycinamidine cyclo-ligase: B739_1897.
- Aminoimidazole ribotide <=> 5-Carboxyamino-1-(5-phospho-D-ribosyl)imidazole. ATP + Aminoimidazole ribotide + HCO3- <=> ADP + Orthophosphate + 5-Carboxyamino-1-(5-phospho-D-ribosyl)imidazole (R07404, EC 6.3.4.18). Catalysed by 5-(carboxyamino)imidazole ribonucleotide synthase: B739_1234.
- 5-Carboxyamino-1-(5-phospho-D-ribosyl)imidazole <=> 1-(5-Phospho-D-ribosyl)-5-amino-4-imidazolecarboxylate (R07405, EC 5.4.99.18). Catalysed by 5-(carboxyamino)imidazole ribonucleotide mutase: B739_1233.
- 1-(5-Phospho-D-ribosyl)-5-amino-4-imidazolecarboxylate <=> 1-(5'-Phosphoribosyl)-5-amino-4-(N-succinocarboxamide)-imidazole. ATP + 1-(5-Phospho-D-ribosyl)-5-amino-4-imidazolecarboxylate + L-Aspartate <=> ADP + Orthophosphate + 1-(5'-Phosphoribosyl)-5-amino-4-(N-succinocarboxamide)-imidazole (R04591, EC 6.3.2.6). Catalysed by phosphoribosylaminoimidazole-succinocarboxamide synthase: B739_1840.
- 1-(5'-Phosphoribosyl)-5-amino-4-(N-succinocarboxamide)-imidazole <=> 1-(5'-Phosphoribosyl)-5-amino-4-imidazolecarboxamide. 1-(5'-Phosphoribosyl)-5-amino-4-(N-succinocarboxamide)-imidazole <=> Fumarate + 1-(5'-Phosphoribosyl)-5-amino-4-imidazolecarboxamide (R04559, EC 4.3.2.2). Catalysed by adenylosuccinate lyase: B739_1633.
- 1-(5'-Phosphoribosyl)-5-amino-4-imidazolecarboxamide <=> 1-(5'-Phosphoribosyl)-5-formamido-4-imidazolecarboxamide. 10-Formyltetrahydrofolate + 1-(5'-Phosphoribosyl)-5-amino-4-imidazolecarboxamide <=> Tetrahydrofolate + 1-(5'-Phosphoribosyl)-5-formamido-4-imidazolecarboxamide (R04560, EC 2.1.2.3). Catalysed by phosphoribosylaminoimidazolecarboxamide formyltransferase / IMP cyclohydrolase: B739_1804.
- 2-Octaprenyl-6-methoxy-1,4-benzoquinone <=> 2-Octaprenyl-3-methyl-6-methoxy-1,4-benzoquinone. 2-Octaprenyl-6-methoxy-1,4-benzoquinone + S-Adenosyl-L-methionine <=> 2-Octaprenyl-3-methyl-6-methoxy-1,4-benzoquinone + S-Adenosyl-L-homocysteine (R04990). Catalysed by demethylmenaquinone methyltransferase / 2-methoxy-6-polyprenyl-1,4-benzoquinol methylase: B739_2075.
- (S)-3-Methyl-2-oxopentanoic acid + Enzyme N6-(lipoyl)lysine <=> [Dihydrolipoyllysine-residue (2-methylpropanoyl)transferase] S-(2-methylbutanoyl)dihydrolipoyllysine + CO2 (R04225, EC 1.2.4.4). Catalysed by 2-oxoisovalerate dehydrogenase E1 component: B739_1688.
- Enzyme N6-(dihydrolipoyl)lysine + NAD+ <=> Enzyme N6-(lipoyl)lysine + NADH + H+ (R07618, EC 1.8.1.4). Catalysed by dihydrolipoyl dehydrogenase: B739_1214, B739_1540.

Modules complete in this genome
- Cysteine biosynthesis, serine => cysteine (M00021)
- Tryptophan biosynthesis, chorismate => tryptophan (M00023)
- C10-C20 isoprenoid biosynthesis, bacteria (M00364)
- Heme biosynthesis, plants and bacteria, glutamate => heme (M00121)
- dTDP-L-Rha biosynthesis, Glc-1P => dTDP-L-Rha (M00793)
